Reactions with no subsystem in Gardnerella vaginalis
Subsystem of 2702.489 (emmamglass/bacterialvaginosis_interactions), a genome-scale metabolic model of Gardnerella vaginalis. It holds 88 reactions and 40 genes.
The model names genes by KEGG entries, such as dto:TOL2_C38020. These are probably homologs, not this organism's own genes.

- 2 GTP <=> 2 PPi + cdiGMP + 2 H+ in the cytosol. Pled (EC 2.7.7.65), encoded by dto:TOL2_C38020 or mbu:Mbur_1899 or cap:CLDAP_13880 or pcay:FRD00_28285 or bmx:BMS_2753.
- Adenylylselenate + ATP <=> 3'-Phosphoadenylylselenate + ADP + H+ in the cytosol. ATP:adenylylsulfate 3'-phosphotransferase (EC 2.7.1.25), encoded by abq:ABAZ39_06030 or gak:X907_0578 or azt:TSH58p_03810 or rpe:RPE_1761 or pmob:HG718_01310.
- NADPH + 3'-Phosphoadenylylselenate <=> NADP + Adenosine 3-5-bisphosphate + H+ + Selenite in the cytosol. rxn11637, no gene assigned.
- Adenosine 3-5-bisphosphate + H2O => Phosphate + AMP in the cytosol. 3'(2'),5'-BISPHOSPHATE-NUCLEOTIDASE-RXN (EC 3.1.3.7), encoded by kst:KSMBR1_2007 or gvg:HMPREF0421_20492 or dal:Dalk_2742.
- 3 H2O + 3 NADPH + Selenide <=> 3 NADP + 10 H+ + Selenite in the cytosol. Hydrogen selenide:NADP+ oxidoreductase (EC 1.8.1.2), no gene assigned.
- 3 H2O + Selenide + 6 Oxidizedferredoxin <=> 7 H+ + Selenite + 6 Reducedferredoxin in the cytosol. Hydrogen-sulfide:ferredoxin oxidoreductase (EC 1.8.7.1), no gene assigned.
- dTDPglucose <=> dTDP-galactose in the cytosol. dTDPglucose 4-epimerase (EC 5.1.3.2), encoded by gva:HMPREF0424_1119 or con:TQ29_09885.
- UDP-L-arabinofuranose <=> UDP-L-arabinose in the cytosol. Os03g0599800 protein (EC 5.4.99.30), encoded by gvg:HMPREF0421_20414 or lacy:A4V08_23345.
- N-Acetylmuramoyl-Ala + H2O <=> N-Acetyl-D-muramoate + L-Alanine in the cytosol. N-Acetylmuramoyl-Ala amidohydrolase (EC 3.5.1.28), encoded by lpar:FAM21731_01288 or aft:BBF96_05200 or cth:Cthe_0605 or aur:HMPREF9243_1865.
- L-ala-L-his + H2O <=> L-Histidine + L-Alanine in the cytosol. aminopeptidase (ala-his), no gene assigned.
- 0.05 L-Tryptophan + 0.5 L-Alanine + 0.25 L-Arginine + 0.5 L-Asparagine + 0.5 L-Aspartate + 0.05 L-Cysteine + 0.25 L-Glutamine + 0.5 L-Glutamate + 0.5 Glycine + 0.05 L-Histidine + 0.5 L-Isoleucine + 0.5 L-Leucine + 0.5 L-Lysine + 0.25 L-Methionine + 0.5 L-Phenylalanine + 0.25 L-Proline + 0.5 L-Serine + 0.5 L-Threonine + 0.25 L-Tyrosine + 0.5 L-Valine + H2O + 20 ATP => Protein biosynthesis + 20 ADP + 20 Phosphate in the cytosol. Protein biosynthesis, no gene assigned.
- 0.4 Protein biosynthesis + 0.15 RNA transcription + 0.05 DNA replication + 0.05 Lipid + 0.2 Cell Wall polymer + 0.2 Cofactor Pool + 20 H2O + 20 ATP => Biomass + 20 ADP + 20 Phosphate in the cytosol. Biomass Reaction, no gene assigned.
- L-ala-L-gln + H2O <=> L-Alanine + L-Glutamine in the cytosol. aminopeptidase (ala-gln), no gene assigned.
- L-met-L-ala + H2O <=> L-Alanine + L-Methionine in the cytosol. aminopeptidase (met-ala), no gene assigned.
- L-ala-L-leu + H2O <=> L-Alanine + L-Leucine in the cytosol. aminopeptidase (ala-leu), no gene assigned.
- L-Glutamine + Chorismate => ABEE + Pyruvate + L-Glutamate + H+ in the cytosol. para-aminobenzoate synthetase component II, no gene assigned.
- 2-Hydroxyethyl-ThPP + Pyruvate <=> (2S)-2-hydroxy-2-methyl-3-oxobutanoate + TPP in the cytosol. (S)-2-Acetolactate pyruvate-lyase (carboxylating) (EC 2.2.1.6), encoded by gvg:HMPREF0421_20896.
- 2-Oxobutyrate + 2-Hydroxyethyl-ThPP <=> 2-Aceto-2-hydroxybutanoate + TPP in the cytosol. (S)-2-Aceto-2-hydroxybutanoate pyruvate-lyase (carboxylating) (EC 2.2.1.6), encoded by gvg:HMPREF0421_20896.
- Pyruvate + 2-Hydroxyethyl-ThPP <=> TPP + ALCTT in the cytosol. 2-Acetolactate pyruvate-lyase (carboxylating) (EC 2.2.1.6), encoded by gvg:HMPREF0421_20896.
- H2O + 1.5 O2 + Phosphate + Pyruvate + H+ <=> CO2 + 2 H2O2 + Acetylphosphate in the cytosol. Pyruvate Oxidase (2), no gene assigned.
- H2O + NH3 + Acetylphosphate + trdox <=> Phosphate + Glycine + H+ + trdrd in the cytosol. Acetyl-Phosphate Ammonia:Thioredoxin Disulfide Oxidoreductase(Glycine-Forming) (EC 1.21.4.2), no gene assigned.
- H2S2O3 + O-Acetyl-L-serine + trdrd <=> Acetate + Sulfite + H+ + L-Cysteine + trdox in the cytosol. O3-Acetyl-L-serine acetate-lyase (adding hydrogen sulfide) (EC 2.5.1.47, 2.5.1.49), encoded by pfla:Pflav_073950 or gvg:HMPREF0421_21031.
- Citrate <=> Acetate + Oxaloacetate in the cytosol. Citrate Oxaloacetate-Lyase (Forming Acetate From The Pro-S Carboxymethyl Group Of Citrate) (EC 4.1.3.6), no gene assigned.
- 3 H2O + NADP + H2S <=> NADPH + 5 H+ + Sulfite in the cytosol. Hydrogen Sulfide Nadp Oxidoreductase, no gene assigned.
- APS + trdrd <=> AMP + H+ + Sulfite + trdox in the cytosol. Amp,Sulfite:Thioredoxin-Disulfide Oxidoreductase(Adenosine-5'-Phosphosulfate-Forming) (EC 1.8.4.10), no gene assigned.
- L-Cysteine + Dethiobiotin => L-Alanine + 2 H+ + BIOT in the cytosol. biotin synthase (ala-L producing), no gene assigned.
- 0.005 Mn2+ + 0.005 BIOT + 0.005 PAN + 0.005 Pyridoxol + 0.005 Folate + 0.005 Nicotinamide + 0.005 ABEE + 0.005 Riboflavin + 0.005 Thiamin + 0.005 Co2+ + 0.005 Mg + 0.005 Na+ + 0.005 Ca2+ + 0.005 Fe2+ + 0.005 K+ + 0.005 Cl- + 0.005 Acetyl-CoA + 0.0005 CoA + 0.0005 FAD + 0.005 NAD + 0.005 NADH + 0.005 NADP + 0.005 NADPH + 0.005 ATP + 0.005 ADP + 0.5 Phosphate + 0.005 PPi + 0.005 GTP + 0.005 GDP => Cofactor Pool in the cytosol. Cofactor Pool, no gene assigned.
- ATP + H2CO3 + Holo-[carboxylase] <=> Carboxybiotin-carboxyl-carrier protein + ADP + Phosphate + H+ in the cytosol. biotin carboxylase (EC 6.3.4.14), encoded by gvg:HMPREF0421_21230.
- ATP + D-Fructose <=> ADP + H+ + D-fructose-6-phosphate in the cytosol. Fructokinase (EC 2.7.1.1, 2.7.1.4), encoded by gvh:HMPREF9231_0350.
- Starch <=> Dextrin in the cytosol. Alpha-Amylase, Amy3, Putative / 1,4-Alpha-D-Glucan Glucanohydrolase, Putative (EC 3.2.1.1), encoded by gvg:HMPREF0421_20579 or gvg:HMPREF0421_20243.
- Monocarboxylic acid amide + H2O <=> Carboxylic acid + NH3 in the cytosol. Monocarboxylic acid amide amidohydrolase (EC 3.5.1.4), encoded by lagg:B0E33_10030 or vei:Veis_0353.
- 14 Farnesylfarnesylgeraniol + 37 1-4-Dihydroxy-2-naphthoate <=> 27 CO2 + 14 PPi + 135 H+ + 47 2dmmq7 in the cytosol. R05617_c, encoded by gvh:HMPREF9231_0993.
- Base Q + tRNA guanine <=> tRNA queuine + Guanine in the cytosol. tRNA-guanine:queuine tRNA-ribosyltransferase (EC 2.4.2.29), encoded by gvh:HMPREF9231_0066.
- ATP + N-Acetyl-beta-D-glucosamine <=> 2-acetamido-2-deoxy-1-O-phosphonato-alpha-D-glucopyranose + ADP + H+ in the cytosol. ATP:N-acetyl-D-glucosamine 1-phosphotransferase (EC 2.7.1.162), encoded by cgrn:4412665_01849 or mro:MROS_1678.
- Cyanoglycoside + H2O <=> Cyanohydrin + D-Glucose in the cytosol. Cyanoglycoside glucohydrolase (EC 3.2.1.21), encoded by noa:BKM31_32915.
- Galactose + D-Glucose => LACT + H2O in the cytosol. B-Galactosidase (EC 3.2.1.108, 3.2.1.23), encoded by lrs:PX52LOC_03356.
- tRNA with a 3' cytidine + CTP <=> tRNA with a 3' CC + PPi + H+ in the cytosol. CTP:tRNA cytidylyltransferase (EC 2.7.7.72), encoded by scd:Spica_1403.
- tRNA with a 3' CC + ATP <=> tRNA with a 3' CCA end + PPi + H+ in the cytosol. ATP:tRNA adenylyltransferase (EC 2.7.7.72), encoded by scd:Spica_1403.
- Se-Adenosylselenohomocysteine + H2O <=> Selenohomocysteine + Adenosine in the cytosol. Se-Adenosylselenohomocysteine hydrolase (EC 3.3.1.1), encoded by gvh:HMPREF9231_1173.
- H2O + ATP + Selenomethionine <=> Se-Adenosylselenomethionine + Phosphate + PPi + H+ in the cytosol. Atp:L-Selenomethione S-Adenosyltransferase (EC 2.5.1.6), encoded by gvh:HMPREF9231_0802.
- NADP + 6-O-phosphonato-alpha-D-glucopyranose <=> NADPH + H+ + 6-phospho-D-glucono-1-5-lactone in the cytosol. Glucose 6-Phosphate Dehydrogenase (G6P-A) (EC 1.1.1.49), encoded by gvg:HMPREF0421_21326.
- ADP + GTP + H+ <=> H2O + Phosphate + AppppA in the cytosol. 5',5'''-P-1,P-4-tetraphosphate phosphorylase, no gene assigned.
- ATP + NH3 + L-Aspartate => L-Asparagine + ADP + Phosphate + H+ in the cytosol. L-Aspartate:ammonia ligase (ADP-forming) (EC 6.3.1.4), no gene assigned.
- ProtoporphyrinogenIX <=> 6 H+ + Protoporphyrin in the cytosol. protoporphyrinogen oxidase anaerobic, no gene assigned.
- 3 O2 + 6 H+ + ProtoporphyrinogenIX <=> 6 H2O + Protoporphyrin in the cytosol. Protoporphyrinogen oxidase (EC 1.3.3.4), no gene assigned.
- 1,2-Diacyl-sn-glycerol dihexadecanoyl + UDP-glucose <=> Monoglucosyl-1,2 dipalmitoylglycerol + UDP in the cytosol. palmitoyl-UDP-glucosyltransferase (monoglucosyl), no gene assigned.
- 0.005 Phosphatidylglycerophosphate ditetradecanoyl + 0.005 Phosphatidylglycerophosphate dihexadecanoyl + 0.005 Phosphatidylglycerol dioctadecanoyl + 0.005 Diglucosyl-1,2 dipalmitoylglycerol + 0.005 Diglucosyl-1,2 dimyristoylglycerol + 0.005 Monoglucosyl-1,2 dipalmitoylglycerol + 0.005 Monoglucosyl-1,2 dimyristoylglycerol => Lipid in the cytosol. Lipid composition, no gene assigned.
- UDP-glucose + Monoglucosyl-1,2 dipalmitoylglycerol <=> UDP + Diglucosyl-1,2 dipalmitoylglycerol in the cytosol. palmitoyl-UDP-glucosyltransferase (diglucosyl), no gene assigned.
- CDP-1,2-dihexadecanoylglycerol + H2O <=> 1,2-dihexadecanoyl-sn-glycerol 3-phosphate + CMP + H+ in the cytosol. CDP-Diacylglycerol pyrophostatase (n-C16:0) (EC 3.6.1.26), no gene assigned.
- Palmitoyl-CoA + 1-hexadecanoyl-sn-glycerol 3-phosphate <=> CoA + 1,2-dihexadecanoyl-sn-glycerol 3-phosphate in the cytosol. palmitoyl-1-acylglycerol-3-phosphate O-acyltransferase (EC 2.3.1.51), no gene assigned.
- ATP + 1,2-Diacyl-sn-glycerol dihexadecanoyl <=> ADP + 1,2-dihexadecanoyl-sn-glycerol 3-phosphate in the cytosol. diacylglycerol kinase (n-C16:0) (EC 2.7.1.107), no gene assigned.
- L-Prolinylglycine + H2O => Glycine + 2 H+ + L-Proline in the cytosol. aminopeptidase (pro-gly) (EC 3.4.11.2), no gene assigned.
- 1,2-Diacyl-sn-glycerol ditetradecanoyl + UDP-glucose <=> Monoglucosyl-1,2 dimyristoylglycerol + UDP in the cytosol. myristoyl-UDP-glucosyltransferase (monoglucosyl), no gene assigned.
- UDP-glucose + Monoglucosyl-1,2 dimyristoylglycerol <=> UDP + Diglucosyl-1,2 dimyristoylglycerol in the cytosol. myristoyl-UDP-glucosyltransferase (diglucosyl), no gene assigned.
- Glycerol-3-phosphate + Myristoyl-ACP <=> ACP + 1-tetradecanoyl-sn-glycerol 3-phosphate in the cytosol. glycerol-3-phosphate acyltransferase (C14:0) (EC 2.3.1.15), no gene assigned.
- 1-tetradecanoyl-sn-glycerol 3-phosphate + H+ + Myristoyl-ACP <=> 1,2-ditetradecanoyl-sn-glycerol 3-phosphate + ACP in the cytosol. 1-tetradecanoyl-sn-glycerol 3-phosphate O-acyltransferase (n-C14:0) (EC 2.3.1.51), no gene assigned.
- CDP-1,2-ditetradecanoylglycerol + H2O <=> CMP + H+ + 1,2-ditetradecanoyl-sn-glycerol 3-phosphate in the cytosol. CDP-Diacylglycerol pyrophostatase (n-C14:0) (EC 3.6.1.26), no gene assigned.
- ATP + 1,2-Diacyl-sn-glycerol ditetradecanoyl <=> ADP + 1,2-ditetradecanoyl-sn-glycerol 3-phosphate in the cytosol. diacylglycerol kinase (n-C14:0) (EC 2.7.1.107), no gene assigned.
- 7 Isopentenyldiphosphate + Farnesyldiphosphate <=> 7 PPi + 7 H+ + (E,E,E,E,E,E,E,Z,Z) Decaprenyl diphosphate in the cytosol. Decaprenyl diphosphate synthase, no gene assigned.
- (E,E,E,E,E,E,E,Z,Z) Decaprenyl diphosphate + Isopentenyldiphosphate <=> PPi + H+ + Bactoprenyl diphosphate in the cytosol. undecaprenyl-diphosphate synthase, no gene assigned.
- H+ + Glycerol-3-phosphate + Palmitoyl-CoA <=> 1-hexadecanoyl-sn-glycerol 3-phosphate + CoA in the cytosol. Glycerol-3-Phosphate: Acyl-Coa Acyltransferase (16:0) (EC 2.3.1.15), no gene assigned.
- UTP + N-Acetyl-D-glucosamine1-phosphate <=> UDP-N-acetyl-D-mannosamine + PPi in the cytosol. Utp-Monosaccharide-1-Phosphate Uridylyltransferase (EC 2.7.7.64), no gene assigned.
- NH3 + ribose-5-phosphate + Glyceraldehyde3-phosphate => Pyridoxal phosphate + 4 H2O + Phosphate + H+ in the cytosol. Pyridoxal 5'-Phosphate Synthase (Glutamine Hydrolyzing) (EC 4.3.3.6), no gene assigned.
- Glycerol-3-phosphate + CDP-1,2-ditetradecanoylglycerol <=> CMP + Phosphatidylglycerophosphate ditetradecanoyl in the cytosol. Phosphatidylglycerol synthase (n-C14:0) (EC 2.7.8.5), no gene assigned.
- CTP + Sedoheptulose7-phosphate <=> H+ + CDP + Sedoheptulose 1,7-bisphosphate in the cytosol. CTP:Sedoheptulose 7-phosphate 1-phosphotransferase (EC 2.7.1.11), no gene assigned.
- UTP + Sedoheptulose7-phosphate <=> UDP + H+ + Sedoheptulose 1,7-bisphosphate in the cytosol. UTP:Sedoheptulose 7-phosphate 1-phosphotransferase (EC 2.7.1.11), no gene assigned.
- ATP + CoA + tetracosanoate => Lignoceroyl-CoA + PPi + AMP + H+ in the cytosol. fatty-acid--CoA ligase (n-C24:0), peroxisomal, no gene assigned.
- Lignoceroyl-CoA + 3 H2O + 3 NAD + 3 O2 + 3 CoA <=> strcoa + 3 NADH + 3 Acetyl-CoA + 3 H2O2 + 3 H+ in the cytosol. fatty acid oxidation (tetradecansoyl-CoA), peroxisomal, no gene assigned.
- 6 H2O + 6 NAD + 5 O2 + 6 CoA + Tetradecenoyl-CoA <=> 6 NADH + 7 Acetyl-CoA + 5 H2O2 + 7 H+ in the cytosol. Fatty acid oxidation (double bond on odd num. carbon), peroxisomal, no gene assigned.
- H+ + strcoa + 1-octadecanoyl-sn-glycerol 3-phosphate <=> CoA + 1,2-dioctadecanoyl-sn-glycerol 3-phosphate in the cytosol. stearoyl-1-acylglycerol-3-phosphate O-acyltransferase (EC 2.3.1.51), no gene assigned.
- cardiolipin tetraoctadecanoyl + H2O <=> 1,2-dioctadecanoyl-sn-glycerol 3-phosphate + Phosphatidylglycerol dioctadecanoyl in the cytosol. cardiolipin hydrolase (periplasm, n-C18:0), no gene assigned.
- 2 Phosphatidylglycerol dioctadecanoyl <=> Glycerol + cardiolipin tetraoctadecanoyl in the cytosol. cardiolipin synthase (periplasmic, n-C18:0), no gene assigned.
- H2O + Fructoselysine 6-phosphate <=> L-Lysine + D-glucose-6-phosphate in the cytosol. rxn11511 (EC 3.5.-.-), no gene assigned.
- Glycerol-3-phosphate + CDP-1,2-dihexadecanoylglycerol <=> CMP + Phosphatidylglycerophosphate dihexadecanoyl in the cytosol. Phosphatidylglycerol synthase (n-C16:0) (EC 2.7.8.5), no gene assigned.
- N-Acetyl-beta-D-mannosaminyl-1,4-N-acetyl-D- glucosaminyldiphosphoundecaprenol + CDPglycerol => CMP + Teichoic acid in the cytosol. Teichoic acid biosynthesis, no gene assigned.
- 0.05 Teichoic acid + 1.5 generic peptidoglycan (mass) => Cell Wall polymer in the cytosol. Gram positive cell wall biosynthesis, no gene assigned.
- H2O + CoA => Adenosine 3-5-bisphosphate + 2 H+ + Phosphopantetheine in the cytosol. acyl carrier protein synthase, mitochondrial, no gene assigned.
- 0.5 CTP + 0.5 UTP + 2 ATP + 0.5 GTP + H2O => RNA transcription + 2 ADP + 2 Phosphate + PPi in the cytosol. RNA transcription, no gene assigned.
- dATP + 0.5 dCTP + TTP + 0.5 dGTP + 4 ATP + H2O => DNA replication + 4 ADP + 4 Phosphate + PPi in the cytosol. DNA replication, no gene assigned.
- 3 Quinolinate + H+ + 5 PRPP => 6 PPi + 13 CO + 3 Nicotinate ribonucleotide in the cytosol. Nicotinate Nucleotide Pyrophosphate Phosphoribosyltransferase Carboxylating, no gene assigned.
- 3 Na+ [extracellular] + H2O [extracellular] + ATP [cytosol] + 2 K+ [extracellular] <=> 3 Na+ [cytosol] + ADP [cytosol] + Phosphate [cytosol] + H+ [cytosol] + 2 K+ [cytosol]. Sodium Pump (EC 3.6.3.9, 7.2.2.l), no gene assigned.
- Undecaprenyl-diphospho-N-acetylmuramoyl-(N-acetylglucosamine)-L-alanyl-gamma-D-glutamyl-L-lysyl-D-alanyl-D-alanine + Undecaprenyl-diphospho-N-acetylmuramoyl--N-acetylglucosamine-L-ala-D-glu-meso-2-6-diaminopimeloyl-D-ala-D-ala + 4 ATP + H2O => generic peptidoglycan (mass) + Bactoprenyl diphosphate + 0.5 D-Alanine + 4 ADP + 4 Phosphate in the cytosol. Peptidoglycan synthesis, no gene assigned.
- UDP-N-acetylmuramoyl-L-alanyl-D-gamma-glutamyl-meso-2,6-diaminopimelate-D-alanine + H2O <=> D-Alanine + UDP-N-acetylmuramoyl-L-alanyl-D-gamma-glutamyl-meso-2-6-diaminopimelate in the cytosol. UDP-N-acetylmuramoyl-L-alanyl-D-gamma-glutamyl-meso-2,6-diaminopimelate-D-alanine L,D-carboxypeptidase, no gene assigned.
- Isopentenyldiphosphate + Farnesylfarnesylgeraniol => Solanesyl diphosphate + PPi + H+ in the cytosol. (E)-Octaprenyl-Diphosphate:Isopentenyl-Diphosphate Octaprenyltranstransferase (EC 2.5.1.-, 2.5.1.84, 2.5.1.85), no gene assigned.
- Solanesyl diphosphate + Isopentenyldiphosphate => (2E,6E,10E,14E,18E,22E,26E,30E,34E)-3,7,11,15,19,23,27,31,35,39-decamethyltetraconta-2,6,10,14,18,22,26,30,34,38-decaen-1-yl diphosphate + PPi + H+ in the cytosol. OPPSYN-RXN (EC 2.5.1.-), no gene assigned.
- Isopentenyldiphosphate + (2E,6E,10E,14E,18E,22E,26E,30E,34E)-3,7,11,15,19,23,27,31,35,39-decamethyltetraconta-2,6,10,14,18,22,26,30,34,38-decaen-1-yl diphosphate => PPi + H+ + Bactoprenyl diphosphate in the cytosol. undecaprenyl-diphosphate synthase, no gene assigned.
- ATP + UDP-MurNAc + L-alanine-D-glutamate-meso-2,6-diaminoheptanedioate-D-alanine <=> ADP + Phosphate + H+ + UDP-N-acetylmuramoyl-L-alanyl-D-gamma-glutamyl-meso-2,6-diaminopimelate-D-alanine in the cytosol. UDP-N-acetylmuramate:L-alanyl-gamma-D-glutamyl-meso-diaminopimelate-D-alanine ligase, no gene assigned.
- 40 H2O + 40 ATP + N2 + 12 Reduced-ferredoxins <=> 40 ADP + 40 Phosphate + 2 NH3 + 26 H+ + 3 H2 + 12 Oxidized-ferredoxins in the cytosol. rxn41598_c (EC 1.18.6.2), no gene assigned.